A KEGG organism pathway
Organism: Subdoligranulum variabile (Prokaryotes > Bacteria > Clostridia > Subdoligranulum)
The steps and any description are KEGG's general ones. This genome's genes are matched to them by orthology.

## Reaction sequence 1
(1) L-Glutamine => Carbamoyl phosphate. 2 ATP + L-Glutamine + HCO3- + H2O <=> 2 ADP + Orthophosphate + L-Glutamate + Carbamoyl phosphate (R00575, EC 6.3.5.5). Catalysed by carbamoyl-phosphate synthase large subunit: carB (NQ490_01710); carbamoyl-phosphate synthase small subunit: carA (NQ490_01715).
(2) Carbamoyl phosphate => N-Carbamoyl-L-aspartate. Carbamoyl phosphate + L-Aspartate <=> Orthophosphate + N-Carbamoyl-L-aspartate (R01397, EC 2.1.3.2). Catalysed by aspartate carbamoyltransferase catalytic subunit: pyrB (NQ490_01530); aspartate carbamoyltransferase regulatory subunit: NQ490_01535.
(3) N-Carbamoyl-L-aspartate => (S)-Dihydroorotate. (S)-Dihydroorotate + H2O <=> N-Carbamoyl-L-aspartate (R01993, EC 3.5.2.3). Catalysed by dihydroorotase: NQ490_01740.
(4) (S)-Dihydroorotate => Orotate. (S)-Dihydroorotate + NAD+ <=> Orotate + H+ + NADH (R01869, EC 1.3.1.14). Catalysed by dihydroorotate dehydrogenase electron transfer subunit: NQ490_01730; dihydroorotate dehydrogenase (NAD+) catalytic subunit: NQ490_01725.
(5) Orotate + 5-Phospho-alpha-D-ribose 1-diphosphate => Orotidine 5'-phosphate. Orotidine 5'-phosphate + Diphosphate <=> Orotate + 5-Phospho-alpha-D-ribose 1-diphosphate (R01870, EC 2.4.2.10). Catalysed by orotate phosphoribosyltransferase: pyrE (NQ490_01720).
(6) Orotidine 5'-phosphate => UMP. Orotidine 5'-phosphate <=> UMP + CO2 (R00965, EC 4.1.1.23). Catalysed by orotidine-5'-phosphate decarboxylase: pyrF (NQ490_01735).

## Reaction sequence 2
(1) Tetrahydrofolate => 5,10-Methylenetetrahydrofolate. 5,10-Methylenetetrahydrofolate + Glycine + H2O <=> Tetrahydrofolate + L-Serine (R00945, EC 2.1.2.1). Catalysed by glycine hydroxymethyltransferase: NQ490_09670.
(2) 5,10-Methylenetetrahydrofolate <=> 5,10-Methenyltetrahydrofolate. 5,10-Methylenetetrahydrofolate + NADP+ <=> 5,10-Methenyltetrahydrofolate + NADPH (R01220, EC 1.5.1.5). Catalysed by methylenetetrahydrofolate dehydrogenase (NADP+) / methenyltetrahydrofolate cyclohydrolase: folD (NQ490_01630).
(3) 5,10-Methenyltetrahydrofolate <=> 10-Formyltetrahydrofolate. 5,10-Methenyltetrahydrofolate + H2O <=> 10-Formyltetrahydrofolate + H+ (R01655, EC 3.5.4.9). Catalysed by methylenetetrahydrofolate dehydrogenase (NADP+) / methenyltetrahydrofolate cyclohydrolase: folD.
(4) 10-Formyltetrahydrofolate => Tetrahydrofolate. Tetrahydrofolate + Formate + ATP <=> ADP + Orthophosphate + 10-Formyltetrahydrofolate (R00943, EC 6.3.4.3). Catalysed by formate--tetrahydrofolate ligase: NQ490_01175.

## Reaction sequence 3 (genes listed for only part of it)
(1) Malonyl-[acyl-carrier protein] => Malonyl-[acp] methyl ester. Reaction R09543. No gene is listed for this step.
(2) Malonyl-[acp] methyl ester => 3-Ketoglutaryl-[acp] methyl ester. Malonyl-[acp] methyl ester + Malonyl-[acyl-carrier protein] <=> 3-Ketoglutaryl-[acp] methyl ester + CO2 + Acyl-carrier protein (R10115, EC 2.3.1.179). Catalysed by 3-oxoacyl-[acyl-carrier-protein] synthase II: fabF (NQ490_01300).
(3) 3-Ketoglutaryl-[acp] methyl ester => 3-Hydroxyglutaryl-[acp] methyl ester. 3-Ketoglutaryl-[acp] methyl ester + NADPH + H+ <=> 3-Hydroxyglutaryl-[acp] methyl ester + NADP+ (R10116, EC 1.1.1.100). Catalysed by 3-oxoacyl-[acyl-carrier protein] reductase: fabG (NQ490_01305), fabG (NQ490_13870).
(4) 3-Hydroxyglutaryl-[acp] methyl ester => Enoylglutaryl-[acp] methyl ester. 3-Hydroxyglutaryl-[acp] methyl ester <=> Enoylglutaryl-[acp] methyl ester + H2O (R10117, EC 4.2.1.59). Catalysed by 3-hydroxyacyl-[acyl-carrier-protein] dehydratase: fabZ (NQ490_01295).
(5) Enoylglutaryl-[acp] methyl ester => Glutaryl-[acp] methyl ester. Reaction R10118. No gene is listed for this step.
(6) Glutaryl-[acp] methyl ester => 3-Ketopimeloyl-[acp] methyl ester. Glutaryl-[acp] methyl ester + Malonyl-[acyl-carrier protein] <=> 3-Ketopimeloyl-[acp] methyl ester + CO2 + Acyl-carrier protein (R10119, EC 2.3.1.179). Catalysed by 3-oxoacyl-[acyl-carrier-protein] synthase II: fabF.
(7) 3-Ketopimeloyl-[acp] methyl ester => 3-Hydroxypimeloyl-[acp] methyl ester. 3-Ketopimeloyl-[acp] methyl ester + NADPH + H+ <=> 3-Hydroxypimeloyl-[acp] methyl ester + NADP+ (R10120, EC 1.1.1.100). Catalysed by 3-oxoacyl-[acyl-carrier protein] reductase: fabG.
(8) 3-Hydroxypimeloyl-[acp] methyl ester => Enoylpimeloyl-[acp] methyl ester. 3-Hydroxypimeloyl-[acp] methyl ester <=> Enoylpimeloyl-[acp] methyl ester + H2O (R10121, EC 4.2.1.59). Catalysed by 3-hydroxyacyl-[acyl-carrier-protein] dehydratase: fabZ.
(9) Enoylpimeloyl-[acp] methyl ester => Pimeloyl-[acyl-carrier protein] methyl ester. Reaction R10122. No gene is listed for this step.
(10) Pimeloyl-[acyl-carrier protein] methyl ester => Pimeloyl-[acyl-carrier protein]. Reaction R09725. No gene is listed for this step.

## Reaction sequence 4 (genes listed for only part of it)
(1) Cob(II)yrinate a,c diamide => Adenosyl cobyrinate a,c diamide. 2 ATP + 2 Cob(II)yrinate a,c diamide + [Reduced NADPH---hemoprotein reductase] <=> 2 Triphosphate + 2 Adenosyl cobyrinate a,c diamide + [Oxidized NADPH---hemoprotein reductase] (R12184, EC 2.5.1.17). Catalysed by cob(I)alamin adenosyltransferase: NQ490_14825.
(2) Adenosyl cobyrinate a,c diamide => Adenosyl cobyrinate hexaamide. Adenosyl cobyrinate a,c diamide + 4 L-Glutamine + 4 ATP + 4 H2O <=> Adenosyl cobyrinate hexaamide + 4 L-Glutamate + 4 Orthophosphate + 4 ADP (R05225, EC 6.3.5.10). Catalysed by adenosylcobyric acid synthase: NQ490_00675.
(3) Adenosyl cobyrinate hexaamide => Adenosyl cobinamide. ATP + Adenosyl cobyrinate hexaamide + (R)-1-Aminopropan-2-ol <=> ADP + Orthophosphate + Adenosyl cobinamide (R07302, EC 6.3.1.10). Catalysed by adenosylcobinamide-phosphate synthase: cbiB (NQ490_00685).
(4) Adenosyl cobinamide => Adenosyl cobinamide phosphate. Reaction R05221 or R06558. No gene is listed for this step.
  Alternative to steps 3-4: Adenosyl cobyrinate hexaamide => Adenosyl cobinamide phosphate. Adenosyl cobyrinate hexaamide + D-1-Aminopropan-2-ol O-phosphate + ATP <=> Adenosyl cobinamide phosphate + ADP + Orthophosphate (R06529, EC 6.3.1.10). Catalysed by adenosylcobinamide-phosphate synthase: cbiB.
(5) Adenosyl cobinamide phosphate => Adenosine-GDP-cobinamide. Reaction R05222. No gene is listed for this step.
(6) New starting compound: Dimethylbenzimidazole => N1-(5-Phospho-alpha-D-ribosyl)-5,6-dimethylbenzimidazole. Nicotinate D-ribonucleotide + Dimethylbenzimidazole <=> Nicotinate + N1-(5-Phospho-alpha-D-ribosyl)-5,6-dimethylbenzimidazole + H+ (R04148, EC 2.4.2.21). Catalysed by nicotinate-nucleotide--dimethylbenzimidazole phosphoribosyltransferase: cobT (NQ490_00710).
(7) N1-(5-Phospho-alpha-D-ribosyl)-5,6-dimethylbenzimidazole => alpha-Ribazole. Reaction R04594. No gene is listed for this step.
(8) Adenosine-GDP-cobinamide + alpha-Ribazole => Cobamide coenzyme. Reaction R05223. No gene is listed for this step.

## Reaction sequence 5 (genes listed for only part of it)
(1) IMP => N6-(1,2-Dicarboxyethyl)-AMP. GTP + IMP + L-Aspartate <=> GDP + Orthophosphate + N6-(1,2-Dicarboxyethyl)-AMP (R01135, EC 6.3.4.4). Catalysed by adenylosuccinate synthase: NQ490_01155.
(2) N6-(1,2-Dicarboxyethyl)-AMP => AMP. N6-(1,2-Dicarboxyethyl)-AMP <=> Fumarate + AMP (R01083, EC 4.3.2.2). Catalysed by adenylosuccinate lyase: purB (NQ490_01230).
(3) AMP => ADP. ATP + AMP <=> 2 ADP (R00127, EC 2.7.4.3). Catalysed by adenylate kinase: NQ490_02610.
(4) ADP => ATP. Reaction R00331. No gene is listed for this step.

## Reaction sequence 6 (genes listed for only part of it)
(1) UMP <=> UDP. ATP + UMP <=> ADP + UDP (R00158, EC 2.7.4.22). Catalysed by uridylate kinase: pyrH (NQ490_13675).
(2) UDP <=> UTP. Reaction R00156. No gene is listed for this step.
(3) UTP => CTP. ATP + UTP + Ammonia <=> ADP + Orthophosphate + CTP (R00571, EC 6.3.4.2). Catalysed by CTP synthase: NQ490_05200. Alternatively: ATP + UTP + L-Glutamine + H2O <=> ADP + Orthophosphate + CTP + L-Glutamate (R00573, EC 6.3.4.2). Catalysed by CTP synthase: NQ490_05200.
(4) CTP <=> CDP. Reaction R00570. No gene is listed for this step.

## Reaction sequence 7 (genes listed for only part of it)
(1) Glycine + NAD+ => ADP-5-ethyl-4-methylthiazole-2-carboxylate. Reaction R12026. No gene is listed for this step.
(2) ADP-5-ethyl-4-methylthiazole-2-carboxylate => 2-(2-Carboxy-4-methylthiazol-5-yl)ethyl phosphate. Reaction R10711. No gene is listed for this step.
(3) New starting compound: Aminoimidazole ribotide => 4-Amino-2-methyl-5-(phosphooxymethyl)pyrimidine. Aminoimidazole ribotide + S-Adenosyl-L-methionine <=> 4-Amino-2-methyl-5-(phosphooxymethyl)pyrimidine + 5'-Deoxyadenosine + L-Methionine + Formate + CO (R03472, EC 4.1.99.17). Catalysed by phosphomethylpyrimidine synthase: thiC (NQ490_09885).
(4) 4-Amino-2-methyl-5-(phosphooxymethyl)pyrimidine => 4-Amino-5-hydroxymethyl-2-methylpyrimidine diphosphate. ATP + 4-Amino-2-methyl-5-(phosphooxymethyl)pyrimidine <=> ADP + 4-Amino-5-hydroxymethyl-2-methylpyrimidine diphosphate (R04509, EC 2.7.4.7). Catalysed by hydroxymethylpyrimidine/phosphomethylpyrimidine kinase: thiD (NQ490_09890).
(5) 4-Amino-5-hydroxymethyl-2-methylpyrimidine diphosphate + 2-(2-Carboxy-4-methylthiazol-5-yl)ethyl phosphate => Thiamin monophosphate. 4-Amino-5-hydroxymethyl-2-methylpyrimidine diphosphate + 2-(2-Carboxy-4-methylthiazol-5-yl)ethyl phosphate <=> Thiamin monophosphate + Diphosphate + CO2 (R10712, EC 2.5.1.3). Catalysed by thiamine-phosphate pyrophosphorylase: thiE (NQ490_09895).
(6) Thiamin monophosphate => Thiamin diphosphate. Reaction R00617. No gene is listed for this step.

## Further reactions
  Cobalt-factor III => Cobalt-precorrin 4. S-Adenosyl-L-methionine + Cobalt-factor III + Reduced acceptor <=> S-Adenosyl-L-homocysteine + Cobalt-precorrin 4 + Acceptor (R11580, EC 2.1.1.272). Catalysed by precorrin-3B C17-methyltransferase / cobalt-factor III methyltransferase: cobJ (NQ490_00730).
  Cobalt-precorrin 4 => Cobalt-precorrin 5A. Cobalt-precorrin 4 + S-Adenosyl-L-methionine <=> Cobalt-precorrin 5A + S-Adenosyl-L-homocysteine (R05810, EC 2.1.1.271). Catalysed by precorrin-4/cobalt-precorrin-4 C11-methyltransferase: cobM (NQ490_00740).
  Cobalt-precorrin 5B => Cobalt-precorrin 6. Cobalt-precorrin 5B + S-Adenosyl-L-methionine <=> Cobalt-precorrin 6 + S-Adenosyl-L-homocysteine (R07773, EC 2.1.1.195). Catalysed by cobalt-precorrin-5B (C1)-methyltransferase: cbiD (NQ490_00750).
  Cobalt-precorrin 8 <=> Cobyrinate (R05814, EC 5.4.99.60). Catalysed by precorrin-8X/cobalt-precorrin-8 methylmutase: NQ490_00670.
  Precorrin 3B => Precorrin 4. S-Adenosyl-L-methionine + Precorrin 3B <=> S-Adenosyl-L-homocysteine + Precorrin 4 (R05180, EC 2.1.1.131). Catalysed by precorrin-3B C17-methyltransferase / cobalt-factor III methyltransferase: cobJ.
  Precorrin 4 => Precorrin 5. S-Adenosyl-L-methionine + Precorrin 4 <=> S-Adenosyl-L-homocysteine + Precorrin 5 (R05181, EC 2.1.1.133). Catalysed by precorrin-4/cobalt-precorrin-4 C11-methyltransferase: cobM.
  Precorrin 8X <=> Hydrogenobyrinate (R05177, EC 5.4.99.61). Catalysed by precorrin-8X/cobalt-precorrin-8 methylmutase: NQ490_00670.
  L-Glutamate => L-Glutamyl-tRNA(Glu). tRNA(Glu) + L-Glutamate + ATP <=> L-Glutamyl-tRNA(Glu) + Diphosphate + AMP (R05578, EC 6.1.1.17). Catalysed by glutamyl-tRNA synthetase: gluQRS (NQ490_07515), gltX (NQ490_08705).
  Adenylyl-[sulfur-carrier protein] => Thiocarboxy-[sulfur-carrier protein]. [Enzyme]-S-sulfanylcysteine + Adenylyl-[sulfur-carrier protein] + Reduced acceptor <=> AMP + Thiocarboxy-[sulfur-carrier protein] + [Enzyme]-cysteine + Acceptor (R07461, EC 2.8.1.4). Catalysed by tRNA uracil 4-sulfurtransferase: thiI (NQ490_02485).
  Deamino-NAD+ => NAD+. ATP + Deamino-NAD+ + L-Glutamine + H2O <=> AMP + Diphosphate + NAD+ + L-Glutamate (R00257, EC 6.3.5.1). Catalysed by NAD+ synthase (glutamine-hydrolysing): NQ490_14815.
  Dihydropteroate => Dihydrofolate. ATP + Dihydropteroate + L-Glutamate <=> ADP + Orthophosphate + Dihydrofolate (R02237, EC 6.3.2.12, 6.3.2.17). Catalysed by dihydrofolate synthase / folylpolyglutamate synthase: NQ490_12770.
  UDP-glucose => UDP-glucuronate. UDP-glucose + H2O + 2 NAD+ <=> UDP-glucuronate + 2 NADH + 2 H+ (R00286, EC 1.1.1.22). Catalysed by UDPglucose 6-dehydrogenase: NQ490_08305.
  2-Oxo-3-hydroxy-4-phosphobutanoate <=> O-Phospho-4-hydroxy-L-threonine. O-Phospho-4-hydroxy-L-threonine + 2-Oxoglutarate <=> 2-Oxo-3-hydroxy-4-phosphobutanoate + L-Glutamate (R05085, EC 2.6.1.52). Catalysed by phosphoserine aminotransferase: serC (NQ490_11665).
  D-4'-Phosphopantothenate => (R)-4'-Phosphopantothenoyl-L-cysteine. CTP + D-4'-Phosphopantothenate + L-Cysteine <=> CMP + Diphosphate + (R)-4'-Phosphopantothenoyl-L-cysteine (R04231, EC 6.3.2.5). Catalysed by phosphopantothenoylcysteine decarboxylase / phosphopantothenate---cysteine ligase: coaBC (NQ490_00990).
  (R)-4'-Phosphopantothenoyl-L-cysteine => Pantetheine 4'-phosphate. (R)-4'-Phosphopantothenoyl-L-cysteine <=> Pantetheine 4'-phosphate + CO2 (R03269, EC 4.1.1.36). Catalysed by phosphopantothenoylcysteine decarboxylase / phosphopantothenate---cysteine ligase: coaBC.
  Pantetheine 4'-phosphate => Dephospho-CoA. ATP + Pantetheine 4'-phosphate <=> Diphosphate + Dephospho-CoA (R03035, EC 2.7.7.3). Catalysed by pantetheine-phosphate adenylyltransferase: coaD (NQ490_10950).
  L-Valine <=> 3-Methyl-2-oxobutanoic acid. L-Valine + 2-Oxoglutarate <=> 3-Methyl-2-oxobutanoic acid + L-Glutamate (R01214, EC 2.6.1.42). Catalysed by branched-chain amino acid aminotransferase: NQ490_04410.
  GTP => (8S)-3',8-Cyclo-7,8-dihydroguanosine 5'-triphosphate. GTP + S-Adenosyl-L-methionine + Reduced acceptor <=> (8S)-3',8-Cyclo-7,8-dihydroguanosine 5'-triphosphate + 5'-Deoxyadenosine + L-Methionine + Acceptor (R09394, EC 4.1.99.22). Catalysed by GTP 3',8-cyclase: moaA (NQ490_06585).
  (8S)-3',8-Cyclo-7,8-dihydroguanosine 5'-triphosphate => Precursor Z. (8S)-3',8-Cyclo-7,8-dihydroguanosine 5'-triphosphate + H2O <=> Precursor Z + Diphosphate (R11372, EC 4.6.1.17). Catalysed by cyclic pyranopterin monophosphate synthase: moaC (NQ490_06580).
  3-Aminopropanal => beta-Alanine. 3-Aminopropanal + NAD+ + H2O <=> beta-Alanine + NADH + H+ (R00904, EC 1.2.1.3). Catalysed by aldehyde dehydrogenase (NAD+): NQ490_04925.
  4-Methyl-5-(2-phosphooxyethyl)thiazole + 4-Amino-5-hydroxymethyl-2-methylpyrimidine diphosphate => Thiamin monophosphate. 4-Amino-5-hydroxymethyl-2-methylpyrimidine diphosphate + 4-Methyl-5-(2-phosphooxyethyl)thiazole <=> Diphosphate + Thiamin monophosphate (R03223, EC 2.5.1.3). Catalysed by thiamine-phosphate pyrophosphorylase: thiE.
  Tetrahydrofolate <=> THF-L-glutamate. ATP + Tetrahydrofolate + L-Glutamate <=> ADP + Orthophosphate + THF-L-glutamate (R00942, EC 6.3.2.17). Catalysed by dihydrofolate synthase / folylpolyglutamate synthase: NQ490_12770.
  UDP-glucuronate <=> UDP-D-galacturonate (R01385, EC 5.1.3.6). Catalysed by UDP-glucuronate 4-epimerase: NQ490_08295.
  4-Amino-5-hydroxymethyl-2-methylpyrimidine => 4-Amino-2-methyl-5-(phosphooxymethyl)pyrimidine. ATP + 4-Amino-5-hydroxymethyl-2-methylpyrimidine <=> ADP + 4-Amino-2-methyl-5-(phosphooxymethyl)pyrimidine (R03471, EC 2.7.1.49). Catalysed by hydroxymethylpyrimidine/phosphomethylpyrimidine kinase: thiD.
  5-(2-Hydroxyethyl)-4-methylthiazole => 4-Methyl-5-(2-phosphooxyethyl)thiazole. ATP + 5-(2-Hydroxyethyl)-4-methylthiazole <=> ADP + 4-Methyl-5-(2-phosphooxyethyl)thiazole (R04448, EC 2.7.1.50). Catalysed by hydroxyethylthiazole kinase: thiM (NQ490_09900).
  Pyridoxal <=> Pyridoxal phosphate. ATP + Pyridoxal <=> ADP + Pyridoxal phosphate (R00174, EC 2.7.1.35). Catalysed by pyridoxine kinase: NQ490_11650.
  L-Methionine => S-Adenosyl-L-methionine. Orthophosphate + Diphosphate + S-Adenosyl-L-methionine <=> ATP + L-Methionine + H2O (R00177, EC 2.5.1.6). Catalysed by S-adenosylmethionine synthetase: metK (NQ490_14130).
  Nicotinate => Nicotinate D-ribonucleotide. Nicotinate D-ribonucleotide + Diphosphate + ADP + Orthophosphate <=> Nicotinate + 5-Phospho-alpha-D-ribose 1-diphosphate + ATP + H2O + H+ (R01724, EC 6.3.4.21). Catalysed by nicotinate phosphoribosyltransferase: NQ490_13320.
  Cob(I)alamin => Cobamide coenzyme. ATP + Cob(I)alamin <=> Triphosphate + Cobamide coenzyme (R01492, EC 2.5.1.17). Catalysed by cob(I)alamin adenosyltransferase: NQ490_14825.
  Pyridoxine <=> Pyridoxine phosphate. ATP + Pyridoxine <=> ADP + Pyridoxine phosphate (R01909, EC 2.7.1.35). Catalysed by pyridoxine kinase: NQ490_11650.
  L-Cysteine => [Enzyme]-S-sulfanylcysteine. [Enzyme]-cysteine + L-Cysteine <=> [Enzyme]-S-sulfanylcysteine + L-Alanine (R07460, EC 2.8.1.7). Catalysed by cysteine desulfurase: NQ490_05655, nifS (NQ490_10020).
  THF-polyglutamate <=> THF-polyglutamate. ATP + THF-polyglutamate(n) + L-Glutamate <=> ADP + Orthophosphate + THF-polyglutamate(n+1) (R04241, EC 6.3.2.17). Catalysed by dihydrofolate synthase / folylpolyglutamate synthase: NQ490_12770.

The pathway described above: Biosynthesis of cofactors - Subdoligranulum variabile
KEGG pathway svj01240
Class: Pathway map

## Modules complete in this genome
  De novo pyrimidine biosynthesis, glutamine (+ PRPP) => UMP (M00051)
  C1-unit interconversion, prokaryotes (M00140)
